One subsystem of 2702.179 (emmamglass/Gardnerella_Pangenome), a genome-scale metabolic model of Gardnerella vaginalis: 3 reactions and 3 genes.
The model file names no subsystems; reactions are grouped by the subsystem or pathway that their identifiers have in BiGG, VMH, KEGG or MetaCyc, so a group may be only a fragment of its pathway.
The model names genes by KEGG entries, such as gva:HMPREF0424_1276. These are probably homologs, not this organism's own genes.

- 6-O-phosphonato-alpha-D-glucopyranose → Inositol 3-phosphate in the cytosol. 1D-myo-inositol-3-phosphate lyase (isomerizing) (EC 5.5.1.4), encoded by gva:HMPREF0424_1276.
- H2O + Inositol 3-phosphate → Phosphate + L-Inositol in the cytosol. Myo-Inositol-1(Or 4)-Monophosphatase (EC 3.1.3.25), encoded by gva:HMPREF0424_0896.
- dTDPglucose → dTDP-4-oxo-6-deoxy-D-glucose + H2O in the cytosol. Dtdp-Glucose 4,6-Dehydratase (EC 4.2.1.46), encoded by gva:HMPREF0424_1177.

Genes: gva:HMPREF0424_1276, gva:HMPREF0424_1177, gva:HMPREF0424_0896

Subsystem: Streptomycin biosynthesis